Phosphatidylethanolamine Biosynthesis PE(20:0/22:4(7Z,10Z,13Z,16Z)) (SMP0071578, PW072594)

Organism: Mus musculus
Category: Metabolic
Propagated by homology from PW016298

Summary:
Phosphatidylethanolamines (PE) are a class of phospholipids that incorporate a phosphoric acid headgroup into a diacylglycerol backbone. They are the second most abundant phospholipid in eukaryotic cell membranes, and contrary to phosphatidylcholine, it is concentrated with phosphatidylserine in the cell membrane's inner leaflet. In the visualization, all enzymes that are dark green in colour are membrane-localized. The first pathway synthesizes phosphatidylethanolamine from ethanolamine via the Kennedy pathway. First, the cytosol-localized enzyme choline/ethanolamine kinase catalyzes the conversion of choline into phosphocholine. Second, choline-phosphate cytidylyltransferase, localized to the endoplasmic reticulum membrane, catalyzes the conversion of phosphocholine to CDP-choline. Last, choline/ethanolaminephosphotransferase catalyzes phosphatidylcholine biosynthesis from CDP-choline. It requires either magnesium or manganese ions as cofactors. Phosphatidylethanolamine is also synthesized from phosphatidylserine at the mitochondrial inner membrane by phosphatidylserine decarboxylase. Phosphatidylserine, itself, is synthesized using a base-exchange reaction with phosphatidylcholine. This reaction is catalyzed by phosphatidylserine synthase which is located in the endoplasmic reticulum membrane.

Proteins:
Phosphatidylserine synthase 1 (Ptdss1, Q99LH2); Ethanolamine-phosphate cytidylyltransferase (Pcyt2, Q922E4); Choline kinase alpha (Chka, O54804); Choline/ethanolaminephosphotransferase 1 (Cept1, Q8BGS7); Phosphatidylserine decarboxylase proenzyme, mitochondrial (Pisd, Q8BSF4)

Metabolites:
Adenosine diphosphate; Adenosine triphosphate; CDP-Ethanolamine; Carbon dioxide; Choline; Cytidine monophosphate; Cytidine triphosphate; DG(20:0/22:4(7Z,10Z,13Z,16Z)/0:0); Ethanolamine; Hydrogen Ion; L-Serine; O-Phosphoethanolamine; PC(20:0/22:4(7Z,10Z,13Z,16Z)); PE(20:0/22:4(7Z,10Z,13Z,16Z)); PS(20:0/22:4(7Z,10Z,13Z,16Z)); Pyrophosphate

Steps:
1. PC(20:0/22:4(7Z,10Z,13Z,16Z)) + L-Serine => Choline + PS(20:0/22:4(7Z,10Z,13Z,16Z)); catalysed by Phosphatidylserine synthase 1 (Ptdss1); EC 2.7.8.-
2. Transport: PS(20:0/22:4(7Z,10Z,13Z,16Z)) [Endoplasmic Reticulum Membrane] => PS(20:0/22:4(7Z,10Z,13Z,16Z)) [Mitochondrial Inner Membrane]
3. PS(20:0/22:4(7Z,10Z,13Z,16Z)) => PE(20:0/22:4(7Z,10Z,13Z,16Z)) + Carbon dioxide; catalysed by Phosphatidylserine decarboxylase proenzyme, mitochondrial (Pisd)
4. Transport: PE(20:0/22:4(7Z,10Z,13Z,16Z)) [Endoplasmic Reticulum Membrane] => PE(20:0/22:4(7Z,10Z,13Z,16Z)) [Mitochondrial Inner Membrane]
5. Ethanolamine + Adenosine triphosphate => Adenosine diphosphate + Hydrogen Ion + O-Phosphoethanolamine; catalysed by Choline kinase alpha (Chka); EC 2.7.1.82
6. Cytidine triphosphate + O-Phosphoethanolamine => CDP-Ethanolamine + Pyrophosphate; catalysed by Ethanolamine-phosphate cytidylyltransferase (Pcyt2); EC 2.7.7.14
7. CDP-Ethanolamine + DG(20:0/22:4(7Z,10Z,13Z,16Z)/0:0) => Cytidine monophosphate + PE(20:0/22:4(7Z,10Z,13Z,16Z)); catalysed by Choline/ethanolaminephosphotransferase 1 (Cept1)

Linked pathways:
Phosphatidylcholine Biosynthesis via PC(20:0/22:4(7Z,10Z,13Z,16Z))